AGORA2 Enterococcus faecalis D173, a genome-scale metabolic model of Enterococcus faecalis D173: subsystems with one or two reactions

Benzoate degradation
1. 4-oxalocrotonate tautomerase, EC 5.3.2.6
   2-Hydroxymuconate <=> 4-Oxalocrotonate  (cytosol)
   Genes: WOS_RS15865

Aminobenzoate degradation
1. 4-Nitrophenyl phosphate phosphohydrolase, EC 3.1.3.1, 3.1.3.2, 3.1.3.41
   4-nitrophenyl phosphate(2-) + Water => proton + hydrogenphosphate + 4-Hydroxynitrobenzene, p-Nitrophenol  (cytosol)
   Genes: WOS_RS16330

Ascorbate and aldarate metabolism
1. L-ascorbate 6-phosphate lactonase, EC 3.1.1.-
   L-ascorbate-6-phosphate + Water => 3-keto-L-gulonate-6-phosphate + proton  (cytosol)
   Genes: WOS_RS08605

Beta-alanine metabolism
1. Aspartate 1-Decarboxylase, EC 4.1.1.11, 4.1.1.15
   L-aspartate + proton => beta-alanine + Carbon dioxide  (cytosol)
   Genes: 1169310.3.1689.peg

Biotin metabolism
1. biotin-carboxyl-carrier-protein:carbon-dioxide ligase (ADP-forming)
   Holocarboxylase (biotin covalent bound to Lys residue of apoC) + ATP + Bicarbonate => ADP + Carboxybiotin-carboxyl-carrier protein + proton + hydrogenphosphate  (cytosol)
   Genes: WOS_RS15950 and unknown gene and WOS_RS17605 and WOS_RS15960

Nucleotide sugar metabolism
1. Glucose-1-Phosphate Thymidylyltransferase, EC 2.7.7.24
   dTTP + D-Glucose 1-phosphate + proton => dTDP-glucose(2-) + Diphosphate  (cytosol)
   Genes: WOS_RS13095
2. DTDPglucose 4, 6-Dehydratase, EC 4.2.1.46
   dTDP-glucose(2-) => dTDP-4-dehydro-6-deoxy-alpha-D-glucose(2-) + Water  (cytosol)
   Genes: WOS_RS13000 or WOS_RS13085

tRNA Charging
1. glutamyl-tRNA reductase, EC 1.2.1.70
   L-Glutamyl-tRNA(Glu) + proton + Nicotinamide adenine dinucleotide phosphate - reduced => L-Glutamate 1-semialdehyde + Nicotinamide adenine dinucleotide phosphate + tRNA (Glu)  (cytosol)
2. Glutamyl-tRNA synthetase, EC 6.1.1.17
   ATP + L-glutamate + tRNA (Glu) => AMP + L-Glutamyl-tRNA(Glu) + Diphosphate  (cytosol)
   Genes: WOS_RS04225

Tetrahydrobiopterin metabolism
1. GTP Cyclohydrolase I, EC 3.5.4.16
   GTP + Water => 7,8-dihydroneopterin 3-triphosphate(4-) + Formate + proton  (cytosol)
   Genes: 1169310.3.2814_1.peg

Miscellaneous
1. Carboxylic Acid Dissociation, EC 4.2.1.1
   Carbon dioxide + Water <=> proton + Bicarbonate  (cytosol)

Selenoamino acid metabolism
1. Cystathionine Gamma-Lyase, EC 4.4.1.1
   Water + selenomethionine <=> 2-Oxobutanoate + Methaneselenol + Ammonium  (cytosol)
   Genes: 1169310.3.322.peg
2. Selenophosphate Synthase, EC 2.7.9.3
   ATP + Water + Selenide => AMP + hydrogenphosphate + Selenophosphate  (cytosol)
   Genes: WOS_RS14195

Biosynthesis of siderophore group nonribosomal peptides
1. isochorismatase, EC 3.3.2.1
   Water + Isochorismate => 2,3-Dihydro-2,3-dihydroxybenzoate + Pyruvate  (cytosol)
   Genes: WOS_RS16925

Unassigned
1. Oxaloacetate Decarboxylase, EC 1.1.1.38, 1.1.1.40, 4.1.1.-, 4.1.1.3
   proton + Oxaloacetate => Carbon dioxide + Pyruvate  (cytosol)
   Genes: WOS_RS03940 or WOS_RS03980 or WOS_RS03975 or WOS_RS03935
2. ATP:(R)-Glycerate 3-Phosphotransferase Ec:2.7.1.31
   ATP + D-glycerate => 3-Phospho-D-glycerate + ADP + proton  (cytosol)
   Genes: WOS_RS14555

Oxidative phosphorylation
1. Inorganic Diphosphatase, EC 3.6.1.1
   Water + Diphosphate => proton + 2 hydrogenphosphate  (cytosol)
   Genes: WOS_RS11025

Lipoate metabolism
1. RE1944, EC 2.3.1.65
   ATP + Lipoate <=> lipoyl-AMP(1-) + Diphosphate  (cytosol)
   Genes: WOS_RS15270 or WOS_RS06250

ROS detoxification
1. Superoxide Dismutase, EC 1.15.1.1
   2 proton + 2 superoxide => Hydrogen peroxide + O2  (cytosol)
   Genes: WOS_RS05810
2. hydrogen peroxide reductase (thioredoxin), EC 1.11.1.7
   Hydrogen peroxide + Reduced thioredoxin => 2 Water + Oxidized thioredoxin  (cytosol)
   Genes: WOS_RS09975

Lipopolysaccharide biosynthesis
1. dTDP-4-dehydrorhamnose reductase, reversible, EC 1.1.1.133
   dTDP-4-dehydro-6-deoxy-L-mannose(2-) + proton + Nicotinamide adenine dinucleotide phosphate - reduced <=> dTDP-L-rhamnose + Nicotinamide adenine dinucleotide phosphate  (cytosol)
   Genes: WOS_RS13080

Others
1. Peptide-methionine thioredoxin-disulfide S-oxidoreductase
   Water + Peptide-L-methionine + Oxidized thioredoxin <=> Peptide-L-methionine (R)-S-oxide + Reduced thioredoxin  (cytosol)
   Genes: WOS_RS17245

Sulfur metabolism
1. Thioredoxin reductase (EC 1.8.1.9)
   proton + Nicotinamide adenine dinucleotide phosphate - reduced + Oxidized thioredoxin <=> Nicotinamide adenine dinucleotide phosphate + Reduced thioredoxin  (cytosol)
   Genes: WOS_RS16070 or WOS_RS09650